# Cardiolipin Biosynthesis CL(12:0/12:0/18:1(11Z)/24:1(11Z)) (SMP0005229, PW006027)

Organism: Saccharomyces cerevisiae
Category: Metabolic

## Description
The biosynthesis of cardiolipin (CL) begins in the endoplasmic reticulum. Glycerone phosphate interacts with an NADPH resulting in the release of NADP and glycerol 3-phosphate. Glycerol 3-phosphate reacts with glycerol-3-phosphate O-acyltransferase resulting in the release of 1-acyl-sn-glycerol 3-phosphate (lysophosphatidic acid or LysoPA). The resulting compound reacts with an acyl-CoA via lysophosphatidate acyltransferase, resulting in the release of a phosphatidic acid (PA or 1,2-diacyl-sn-glycerol 3-phosphate). Phosphatidic acid is transported to the mitochondrial outer membrane. Once in, it gets transported into the mitochondrial inner membrane. The phosphatidic acid reacts with cytidine triphosphate through a phosphatidate cytidyltransferase resulting in the release of a CDP-diacylglycerol (CDP-DG). The resulting compound reacts with a glycerol 3-phosphate through a CDP-diacylglycerol-glycerol-3-phosphate 3-phosphatidyltransferase resulting in the release of cytidine monophosphate and phosphatidylglycerophosphate (PGP). PGP reacts with phosphatidylglycerophosphatase GEP4 resulting in the release of phosphatidylglycerol (PG). PG reacts with a CDP-DG through a cardiolipin synthase resulting in the release of CL and cytidine monophosphate. Cardiolipin remodelling begins with the removal of an acyl chain to form 1-monolysocardiolipin (1-MLCL) via the lipase Cld1p. This is followed by the enzyme Taz1p transferring an acyl chain from a phospholipid (e.g. phosphatidylcholine) to reform cardiolipin.

## Steps
1. Hydrogen Ion + Glycerone phosphate + NADPH => NADP + Glycerol 3-phosphate
2. (2E)-Hexadecenoyl-CoA + Glycerol 3-phosphate => Coenzyme A + 1-palmitoylglycerol 3-phosphate; enzyme: Glycerol-3-phosphate O-acyltransferase (GPT2, SCT1)
3. Palmityl-CoA + 1-palmitoylglycerol 3-phosphate => Coenzyme A + PA(12:0/12:0); enzyme: oleoyl-CoA: lysophosphatidate acyltransferase (LOA1, ALE1, TGL4, SLC1, TGL5)
4. Transport: PA(12:0/12:0) [Endoplasmic Reticulum] => PA(12:0/12:0) [Mitochondrial Outer Membrane]; transporter: ERMES COMPLEX (MMM1, MDM12, MDM10, MDM34)
5. Transport: PA(12:0/12:0) [Mitochondrial Outer Membrane] => PA(12:0/12:0) [Inner Membrane]; transporter: Ups1/Mdm35p heterodimer (UPS1, MDM35)
6. Cytidine triphosphate + Hydrogen Ion + PA(12:0/12:0) => CDP-DG(12:0/12:0) + Pyrophosphate; enzyme: Phosphatidate cytidylyltransferase (CDS1, TAM41); EC 2.7.7.41
7. CDP-DG(12:0/12:0) + Glycerol 3-phosphate => Cytidine monophosphate + PGP(12:0/12:0) + Hydrogen Ion; enzyme: CDP-diacylglycerol--glycerol-3-phosphate 3-phosphatidyltransferase (PGS1); EC 2.7.8.5
8. Water + PGP(12:0/12:0) => PG(12:0/12:0) + Phosphate; enzyme: Phosphatidylglycerophosphatase GEP4, mitochondrial (GEP4); EC 3.1.3.27
9. PG(12:0/12:0) + CDP-DG(18:1(11Z)/24:1(11Z)) => Cytidine monophosphate + Hydrogen Ion + CL(12:0/12:0/18:1(11Z)/24:1(11Z)); enzyme: Cardiolipin synthase (CMP-forming) (CRD1); EC 2.7.8.41
10. CL(12:0/12:0/18:1(11Z)/24:1(11Z)) => CL(12:0/12:0/18:1(11Z)/24:1(11Z)) (the change is not specified)
11. CL(12:0/12:0/18:1(11Z)/24:1(11Z)) => 1-MLCL(0:0/16:0/16:0/16:0); enzyme: lipase Cldp1 (CENPK1137D_3078)
12. 1-MLCL(0:0/16:0/16:0/16:0) => 2-MLCL(16:0/16:0/16:0/0:0)
13. 2-MLCL(16:0/16:0/16:0/0:0) => 2-MLCL(16:0/16:0/16:0/0:0) (the change is not specified)
14. 2-MLCL(16:0/16:0/16:0/0:0) => CL(12:0/12:0/18:1(11Z)/24:1(11Z)); enzyme: transacylase Taz1p (CENPK1137D_1833)

## Proteins
Glycerol-3-phosphate O-acyltransferase 2 (GPT2, P36148); Glycerol-3-phosphate O-acyltransferase 1 (SCT1, P32784); acyl-CoA:lyso-phospholipid acyltransferase (ALE1, Q08548); Probable 1-acyl-sn-glycerol-3-phosphate acyltransferase (SLC1, P33333); Lipase 4 (TGL4, P36165); Lysophosphatidic acid:oleoyl-CoA acyltransferase 1 (LOA1, Q06508); Lipase 5 (TGL5, Q12043); CDP-diacylglycerol--glycerol-3-phosphate 3-phosphatidyltransferase (PGS1, P25578); Phosphatidate cytidylyltransferase, mitochondrial (TAM41, P53230); Phosphatidylglycerophosphatase GEP4, mitochondrial (GEP4, P38812); Protein UPS1, mitochondrial (UPS1, Q05776); Mitochondrial distribution and morphology protein 34 (MDM34, P53083); Phosphatidate cytidylyltransferase (CDS1, P38221); Mitochondrial distribution and morphology protein 35 (MDM35, O60200); Maintenance of mitochondrial morphology protein 1 (MMM1, P41800); Mitochondrial distribution and morphology protein 10 (MDM10, P18409); Mitochondrial distribution and morphology protein 12 (MDM12, Q92328); Cardiolipin synthase (CMP-forming) (CRD1, Q07560); lipase Cldp1 (CENPK1137D_3078, N1P9W4); transacylase Taz1p (CENPK1137D_1833, N1NWI7)

## Metabolites
(2E)-Hexadecenoyl-CoA; 1-MLCL(0:0/16:0/16:0/16:0); 1-palmitoylglycerol 3-phosphate; 2-MLCL(16:0/16:0/16:0/0:0); CDP-DG(12:0/12:0); CDP-DG(18:1(11Z)/24:1(11Z)); CL(12:0/12:0/18:1(11Z)/24:1(11Z)); Coenzyme A; Cytidine monophosphate; Cytidine triphosphate; Glycerol 3-phosphate; Glycerone phosphate; Hydrogen Ion; NADP; NADPH; PA(12:0/12:0); PG(12:0/12:0); PGP(12:0/12:0); Palmityl-CoA; Phosphate; Pyrophosphate; Water